pcSecYeast_NG (edkerk/pcSecYeastSpecies): Reactions with no subsystem (part 34 of 121)
Organism: Saccharomyces cerevisiae S288C
21536 reactions and 874 genes.

7485. YIL124W ERAD sec Dsk2p Rad23p Uba1p complex
   YIL124W_misf_G6 => YIL124W_misfolding  (cytoplasm)

7486. YIL124W_degradation_misfolding_c
   YIL124W_misfolding => YIL124W_subunit  (cytoplasm)

7487. r_YIL124W_subunit_degradation
   386 H2O + 386 ATP + YIL124W_subunit => 386 H+ + 386 phosphate + 14 L-glutamate + 9 L-methionine + 29 L-alanine + 9 L-glutamine + 386 ADP + 16 L-aspartate + 20 L-glycine + 12 L-arginine + 16 L-asparagine + 19 L-serine + 4 L-cysteine + 3 L-histidine + 18 L-isoleucine + 15 L-proline + 13 L-threonine + L-tryptophan + 11 L-tyrosine + 25 L-leucine + 27 L-lysine + 17 L-phenylalanine + 20 L-valine  (cytoplasm)

7488. YIL124W_s_COPII_normal_ERGL1A_sec_Sec12p_Sar1p_Sec23p_Sec24p_Erv29p_Bet1p_Bos1p_complex Pre budding complex forming for soluble proteins
   H2O + GTP + YIL124W => H+ + phosphate + GDP + YIL124W_COP_coated  (endoplasmic reticulum)

7489. YIL124W Mature
   YIL124W => YIL124W_mature  (Golgi)

7490. YIL124W_mature_GLER3_final demand
   YIL124W_mature => YIL124W_folding  (endoplasmic reticulum)

7491. YIL125W folding into m
   YIL125W_peptide => YIL125W_folding  (mitochondrion)

7492. YIL125W Misfolding
   YIL125W_folding => YIL125W_misfolding  (mitochondrion)

7493. YIL125W Misfolding
   YIL125W_misfolding => YIL125W_subunit  (mitochondrion)

7494. YIL134W folding into m
   YIL134W_peptide => YIL134W_folding  (mitochondrion)

7495. YIL134W Misfolding
   YIL134W_folding => YIL134W_misfolding  (mitochondrion)

7496. YIL134W Misfolding
   YIL134W_misfolding => YIL134W_subunit  (mitochondrion)

7497. YIL155C folding into m
   YIL155C_peptide => YIL155C_folding  (mitochondrion)

7498. YIL155C Misfolding
   YIL155C_folding => YIL155C_misfolding  (mitochondrion)

7499. YIL155C Misfolding
   YIL155C_misfolding => YIL155C_subunit  (mitochondrion)

7500. YIL160C folding into m
   YIL160C_peptide => YIL160C_folding  (mitochondrion)

7501. YIL160C Misfolding
   YIL160C_folding => YIL160C_misfolding  (mitochondrion)

7502. YIL160C Misfolding
   YIL160C_misfolding => YIL160C_subunit  (mitochondrion)

7503. YIL162W_degradation_misfolding_c
   YIL162W_misfolding => YIL162W_subunit  (cytoplasm)

7504. r_YIL162W_subunit_degradation
   666 H2O + 666 ATP + YIL162W_subunit => 666 H+ + 666 phosphate + 30 L-glutamate + 11 L-methionine + 29 L-alanine + 18 L-glutamine + 666 ADP + 32 L-aspartate + 30 L-glycine + 13 L-arginine + 44 L-asparagine + 47 L-serine + 2 L-cysteine + 4 L-histidine + 18 L-isoleucine + 26 L-proline + 39 L-threonine + 16 L-tryptophan + 31 L-tyrosine + 34 L-leucine + 25 L-lysine + 36 L-phenylalanine + 29 L-valine  (cytoplasm)

7505. YIL162W M8 GLNG Golgi N linked glycosylation I sec ManI complex
   39 H2O + YIL162W_M8 => 39 D-mannose + YIL162W_M8_M5  (Golgi)

7506. YIL162W M8 GLNG Golgi N linked glycosylation II sec ManII complex
   13 H2O + YIL162W_M8_M5 => 13 D-mannose + YIL162W_M8_M3  (Golgi)

7507. YIL162W M8 GLNG Golgi N linked glycosylation III sec GnTI complex
   13 UDP-N-acetyl-alpha-D-glucosamine + YIL162W_M8_M3 => 13 H+ + 13 UDP + YIL162W_M8_GNG_M3GNA3  (Golgi)

7508. YIL162W M8 GLNG Golgi N linked glycosylation II sec GnTII complex
   13 UDP-N-acetyl-alpha-D-glucosamine + YIL162W_M8_GNG_M3GNA3 => 13 H+ + 13 UDP + YIL162W_M8_GNG_M3GNA4  (Golgi)

7509. YIL162W M8 GLNG Golgi N linked glycosylation II sec GalT complex
   26 UDP-D-galactose + YIL162W_M8_GNG_M3GNA4 => 26 UDP + YIL162W_M8_GNG_M3GNA4G2  (Golgi)

7510. YIL162W M8 GLNG Golgi N linked glycosylation II sec SiaT complex
   26 CMP-N-acetylneuraminate + YIL162W_M8_GNG_M3GNA4G2 => 26 CMP + YIL162W_M8_GNG_M3GNA4G2S2  (Golgi)

7511. YIL162W_M8_GNG_M3GNA4G2S2 Mature
   YIL162W_M8_GNG_M3GNA4G2S2 => YIL162W_M8_GNG_M3GNA4G2S2_mature  (Golgi)

7512. YIR028W ERAD misfold sec Kar2p complex
   16 H2O + 16 ATP + YIR028W => 16 H+ + 16 phosphate + 16 ADP + YIR028W_misf  (endoplasmic reticulum)

7513. YIR028W_ERAD2B
   YIR028W_misf => YIR028W_misf_G1  (endoplasmic reticulum)

7514. YIR028W_ER no real function3
   YIR028W_misf_G1 => YIR028W_misf_G2  (endoplasmic reticulum)

7515. YIR028W_ER no real function4
   YIR028W_misf_G2 => YIR028W_misf_G3  (endoplasmic reticulum)

7516. YIR028W_GPImisfoldII
   YIR028W_misf_G3 => YIR028W_misf_G4  (endoplasmic reticulum)

7517. YIR028W_Survaliancecplx formation of misfoled protein_Yos9p_Hrd3p_Hrd1p_Usa1p_Der1p
   YIR028W_misf_G4 => YIR028W_misf_G5  (endoplasmic reticulum)

7518. YIR028W_cycle_accumulation
   YIR028W_misf => YIR028W_misf2  (endoplasmic reticulum)

7519. YIR028W cycle accumulation sec acc kar2p complex
   160 H2O + 160 ATP + YIR028W_misf2 => 160 H+ + 160 phosphate + 160 ADP + YIR028W_misfolding_acc  (endoplasmic reticulum)

7520. YIR028W ERAD sec Dsk2p Rad23p Uba1p complex
   YIR028W_misf_G6 => YIR028W_misfolding  (cytoplasm)

7521. YIR028W_degradation_misfolding_c
   YIR028W_misfolding => YIR028W_subunit  (cytoplasm)

7522. r_YIR028W_subunit_degradation
   825 H2O + 825 ATP + YIR028W_subunit => 825 H+ + 825 phosphate + 22 L-glutamate + 12 L-methionine + 54 L-alanine + 12 L-glutamine + 825 ADP + 23 L-aspartate + 42 L-glycine + 23 L-arginine + 36 L-asparagine + 44 L-serine + 14 L-cysteine + 8 L-histidine + 51 L-isoleucine + 28 L-proline + 32 L-threonine + 22 L-tryptophan + 29 L-tyrosine + 57 L-leucine + 25 L-lysine + 55 L-phenylalanine + 47 L-valine  (cytoplasm)

7523. YIR028W_COPII_TransM_ERGL1B_sec_Sec12p_Sar1p_Sec23p_Sec24p_Bet1p_Bos1p_complex Pre budding complex forming for soluble proteins
   H2O + GTP + YIR028W => H+ + phosphate + GDP + YIR028W_COP_coated  (endoplasmic reticulum)

7524. YIR028W Mature
   YIR028W => YIR028W_mature  (Golgi)

7525. YIR037W_DSB_PDI_BIP_NEFS_complex Formation of folding complex with Kar2ATP and disulfide bond formation
   4.1 H2O + 4.1 ATP + YIR037W => 4.1 H+ + 4.1 phosphate + 4.1 ADP + YIR037W_Kar2ATPcplx  (endoplasmic reticulum)

7526. YIR037W DSB ERAD sec Dsk2p Rad23p Uba1p complex
   YIR037W_DSB_misf_G6 => YIR037W_misfolding  (cytoplasm)

7527. YIR037W_degradation_misfolding_c
   YIR037W_misfolding => YIR037W_subunit  (cytoplasm)

7528. r_YIR037W_subunit_degradation
   211 H2O + 211 ATP + YIR037W_subunit => 211 H+ + 211 phosphate + 15 L-glutamate + 4 L-methionine + 4 L-alanine + 8 L-glutamine + 211 ADP + 7 L-aspartate + 14 L-glycine + 3 L-arginine + 6 L-asparagine + 10 L-serine + 3 L-cysteine + L-histidine + 8 L-isoleucine + 9 L-proline + 5 L-threonine + L-tryptophan + 8 L-tyrosine + 14 L-leucine + 21 L-lysine + 12 L-phenylalanine + 11 L-valine  (cytoplasm)

7529. YIR037W_DSB Mature
   YIR037W_DSB => YIR037W_DSB_mature  (Golgi)

7530. YIR038C ERAD misfold sec Kar2p complex
   6 H2O + 6 ATP + YIR038C => 6 H+ + 6 phosphate + 6 ADP + YIR038C_misf  (endoplasmic reticulum)

7531. YIR038C_ERAD2B
   YIR038C_misf => YIR038C_misf_G1  (endoplasmic reticulum)

7532. YIR038C_ER no real function3
   YIR038C_misf_G1 => YIR038C_misf_G2  (endoplasmic reticulum)

7533. YIR038C_ER no real function4
   YIR038C_misf_G2 => YIR038C_misf_G3  (endoplasmic reticulum)

7534. YIR038C_GPImisfoldII
   YIR038C_misf_G3 => YIR038C_misf_G4  (endoplasmic reticulum)

7535. YIR038C_Survaliancecplx formation of misfoled protein_Yos9p_Hrd3p_Hrd1p_Usa1p_Der1p
   YIR038C_misf_G4 => YIR038C_misf_G5  (endoplasmic reticulum)

7536. YIR038C_cycle_accumulation
   YIR038C_misf => YIR038C_misf2  (endoplasmic reticulum)

7537. YIR038C cycle accumulation sec acc kar2p complex
   60 H2O + 60 ATP + YIR038C_misf2 => 60 H+ + 60 phosphate + 60 ADP + YIR038C_misfolding_acc  (endoplasmic reticulum)

7538. YIR038C ERAD sec Dsk2p Rad23p Uba1p complex
   YIR038C_misf_G6 => YIR038C_misfolding  (cytoplasm)

7539. YIR038C_degradation_misfolding_c
   YIR038C_misfolding => YIR038C_subunit  (cytoplasm)

7540. r_YIR038C_subunit_degradation
   304 H2O + 304 ATP + YIR038C_subunit => 304 H+ + 304 phosphate + 17 L-glutamate + 7 L-methionine + 18 L-alanine + 8 L-glutamine + 304 ADP + 14 L-aspartate + 11 L-glycine + 9 L-arginine + 7 L-asparagine + 21 L-serine + 7 L-histidine + 16 L-isoleucine + 13 L-proline + 3 L-threonine + 3 L-tryptophan + 11 L-tyrosine + 26 L-leucine + 19 L-lysine + 14 L-phenylalanine + 11 L-valine  (cytoplasm)

7541. YIR038C_s_COPII_normal_ERGL1A_sec_Sec12p_Sar1p_Sec23p_Sec24p_Erv29p_Bet1p_Bos1p_complex Pre budding complex forming for soluble proteins
   H2O + GTP + YIR038C => H+ + phosphate + GDP + YIR038C_COP_coated  (endoplasmic reticulum)

7542. YIR038C Mature
   YIR038C => YIR038C_mature  (Golgi)

7543. YJL003W folding into m
   YJL003W_peptide => YJL003W_folding  (mitochondrion)

7544. YJL003W Misfolding
   YJL003W_folding => YJL003W_misfolding  (mitochondrion)

7545. YJL003W Misfolding
   YJL003W_misfolding => YJL003W_subunit  (mitochondrion)

7546. YJL026W folding into n
   YJL026W_peptide => YJL026W_folding  (nucleus)

7547. YJL026W Misfolding
   YJL026W_folding => YJL026W_misfolding  (nucleus)

7548. YJL026W Misfolding
   YJL026W_misfolding => YJL026W_subunit  (nucleus)

7549. YJL045W folding into m
   YJL045W_peptide => YJL045W_folding  (mitochondrion)

7550. YJL045W Misfolding
   YJL045W_folding => YJL045W_misfolding  (mitochondrion)

7551. YJL045W Misfolding
   YJL045W_misfolding => YJL045W_subunit  (mitochondrion)

7552. YJL046W folding into m
   YJL046W_peptide => YJL046W_folding  (mitochondrion)

7553. YJL046W Misfolding
   YJL046W_folding => YJL046W_misfolding  (mitochondrion)

7554. YJL046W Misfolding
   YJL046W_misfolding => YJL046W_subunit  (mitochondrion)

7555. YJL062W_GPI_the luminal part of the protein is attached to a GPI anchor via a phosphoethanolaminethe luminal part of the protein is attached to a GPI anchor via a phosphoethanolamine_GPIR_complex
   6-O-2-O-((2-aminoethyl)phosphoryl)-alpha-D-mannosyl-(1-2)-{alpha-D-mannosyl-2-O-((2-aminoethyl)phosphoryl)-(1-2)-alpha-D-mannosyl-(1-6)-2-O-((2-aminoethyl)phosphoryl)-alpha-D-mannosyl-(1-4)-alpha-D-glucosaminyl}-O-acyl-1-phosphatidyl-1D-myo-inositol + YJL062W => H2O + YJL062W_GPI_G1  (endoplasmic reticulum)

7556. YJL062W_GPI_removal of the unsaturated acyl chain at the sn-2 position of diacylglycerol to form lyso-GPI_Per1p
   H2O + YJL062W_GPI_G2 => oleate + YJL062W_GPI_G3  (endoplasmic reticulum)

7557. YJL062W_GPI_C26 saturated acyl chain is transferred to the sn-2 position_Gup1p
   hexacosanoyl-CoA + YJL062W_GPI_G3 => H+ + CoA + YJL062W_GPI_G4  (endoplasmic reticulum)

7558. YJL062W_degradation_misfolding_c
   YJL062W_misfolding => YJL062W_subunit  (cytoplasm)

7559. r_YJL062W_subunit_degradation
   1037 H2O + 1037 ATP + YJL062W_subunit => 1037 H+ + 1037 phosphate + 23 L-glutamate + 22 L-methionine + 45 L-alanine + 40 L-glutamine + 1037 ADP + 43 L-aspartate + 36 L-glycine + 17 L-arginine + 45 L-asparagine + 63 L-serine + 9 L-cysteine + 22 L-histidine + 67 L-isoleucine + 32 L-proline + 45 L-threonine + 24 L-tryptophan + 25 L-tyrosine + 98 L-leucine + 29 L-lysine + 62 L-phenylalanine + 52 L-valine  (cytoplasm)

7560. YJL062W GPI G6 M8 GLNG Golgi N linked glycosylation I sec ManI complex
   12 H2O + YJL062W_GPI_G6_M8 => 12 D-mannose + YJL062W_GPI_G6_M8_M5  (Golgi)

7561. YJL062W GPI G6 M8 GLNG Golgi N linked glycosylation II sec ManII complex
   4 H2O + YJL062W_GPI_G6_M8_M5 => 4 D-mannose + YJL062W_GPI_G6_M8_M3  (Golgi)

7562. YJL062W GPI G6 M8 GLNG Golgi N linked glycosylation III sec GnTI complex
   4 UDP-N-acetyl-alpha-D-glucosamine + YJL062W_GPI_G6_M8_M3 => 4 H+ + 4 UDP + YJL062W_GPI_G6_M8_GNG_M3GNA3  (Golgi)

7563. YJL062W GPI G6 M8 GLNG Golgi N linked glycosylation II sec GnTII complex
   4 UDP-N-acetyl-alpha-D-glucosamine + YJL062W_GPI_G6_M8_GNG_M3GNA3 => 4 H+ + 4 UDP + YJL062W_GPI_G6_M8_GNG_M3GNA4  (Golgi)

7564. YJL062W GPI G6 M8 GLNG Golgi N linked glycosylation II sec GalT complex
   8 UDP-D-galactose + YJL062W_GPI_G6_M8_GNG_M3GNA4 => 8 UDP + YJL062W_GPI_G6_M8_GNG_M3GNA4G2  (Golgi)

7565. YJL062W GPI G6 M8 GLNG Golgi N linked glycosylation II sec SiaT complex
   8 CMP-N-acetylneuraminate + YJL062W_GPI_G6_M8_GNG_M3GNA4G2 => 8 CMP + YJL062W_GPI_G6_M8_GNG_M3GNA4G2S2  (Golgi)

7566. YJL062W_GPI_G6_M8_GNG_M3GNA4G2S2 Mature
   YJL062W_GPI_G6_M8_GNG_M3GNA4G2S2 => YJL062W_GPI_G6_M8_GNG_M3GNA4G2S2_mature  (Golgi)

7567. YJL071W folding into m
   YJL071W_peptide => YJL071W_folding  (mitochondrion)

7568. YJL071W Misfolding
   YJL071W_folding => YJL071W_misfolding  (mitochondrion)

7569. YJL071W Misfolding
   YJL071W_misfolding => YJL071W_subunit  (mitochondrion)

7570. YJL091C_GPI_the luminal part of the protein is attached to a GPI anchor via a phosphoethanolaminethe luminal part of the protein is attached to a GPI anchor via a phosphoethanolamine_GPIR_complex
   6-O-2-O-((2-aminoethyl)phosphoryl)-alpha-D-mannosyl-(1-2)-{alpha-D-mannosyl-2-O-((2-aminoethyl)phosphoryl)-(1-2)-alpha-D-mannosyl-(1-6)-2-O-((2-aminoethyl)phosphoryl)-alpha-D-mannosyl-(1-4)-alpha-D-glucosaminyl}-O-acyl-1-phosphatidyl-1D-myo-inositol + YJL091C => H2O + YJL091C_GPI_G1  (endoplasmic reticulum)

7571. YJL091C_GPI_removal of the unsaturated acyl chain at the sn-2 position of diacylglycerol to form lyso-GPI_Per1p
   H2O + YJL091C_GPI_G2 => oleate + YJL091C_GPI_G3  (endoplasmic reticulum)

7572. YJL091C_GPI_C26 saturated acyl chain is transferred to the sn-2 position_Gup1p
   hexacosanoyl-CoA + YJL091C_GPI_G3 => H+ + CoA + YJL091C_GPI_G4  (endoplasmic reticulum)

7573. YJL091C GPI G6 ERAD sec Dsk2p Rad23p Uba1p complex
   YJL091C_GPI_G6_misf_G6 => YJL091C_misfolding  (cytoplasm)

7574. YJL091C_degradation_misfolding_c
   YJL091C_misfolding => YJL091C_subunit  (cytoplasm)

7575. r_YJL091C_subunit_degradation
   637 H2O + 637 ATP + YJL091C_subunit => 637 H+ + 637 phosphate + 13 L-glutamate + 9 L-methionine + 24 L-alanine + 9 L-glutamine + 637 ADP + 12 L-aspartate + 25 L-glycine + 16 L-arginine + 29 L-asparagine + 49 L-serine + 9 L-cysteine + 3 L-histidine + 39 L-isoleucine + 19 L-proline + 32 L-threonine + 10 L-tryptophan + 24 L-tyrosine + 75 L-leucine + 27 L-lysine + 37 L-phenylalanine + 30 L-valine  (cytoplasm)

7576. YJL091C_GPI_G6 Mature
   YJL091C_GPI_G6 => YJL091C_GPI_G6_mature  (Golgi)

7577. YJL097W ERAD misfold sec Kar2p complex
   5 H2O + 5 ATP + YJL097W => 5 H+ + 5 phosphate + 5 ADP + YJL097W_misf  (endoplasmic reticulum)

7578. YJL097W_ERAD2B
   YJL097W_misf => YJL097W_misf_G1  (endoplasmic reticulum)

7579. YJL097W_ER no real function3
   YJL097W_misf_G1 => YJL097W_misf_G2  (endoplasmic reticulum)

7580. YJL097W_ER no real function4
   YJL097W_misf_G2 => YJL097W_misf_G3  (endoplasmic reticulum)

7581. YJL097W_GPImisfoldII
   YJL097W_misf_G3 => YJL097W_misf_G4  (endoplasmic reticulum)

7582. YJL097W sec Cue1p Ubc6p Ubc7p Hrd1p Hrd3p Der1p complex
   YJL097W_misf_G4 => YJL097W_misf_G5  (endoplasmic reticulum)

7583. YJL097W_ERADM2_sec_Cue1p_Ubc6p_Ubc7p_Doa10p_complex
   YJL097W_misf_G4 => YJL097W_misf_G5  (endoplasmic reticulum)

7584. YJL097W_cycle_accumulation
   YJL097W_misf => YJL097W_misf2  (endoplasmic reticulum)

7585. YJL097W cycle accumulation sec acc kar2p complex
   50 H2O + 50 ATP + YJL097W_misf2 => 50 H+ + 50 phosphate + 50 ADP + YJL097W_misfolding_acc  (endoplasmic reticulum)

7586. YJL097W ERAD sec Dsk2p Rad23p Uba1p complex
   YJL097W_misf_G6 => YJL097W_misfolding  (cytoplasm)

7587. YJL097W_degradation_misfolding_c
   YJL097W_misfolding => YJL097W_subunit  (cytoplasm)

7588. r_YJL097W_subunit_degradation
   254 H2O + 254 ATP + YJL097W_subunit => 254 H+ + 254 phosphate + 4 L-glutamate + 6 L-methionine + 14 L-alanine + 8 L-glutamine + 254 ADP + 10 L-glycine + 8 L-arginine + 6 L-asparagine + 16 L-serine + 2 L-cysteine + L-histidine + 18 L-isoleucine + 8 L-proline + 7 L-threonine + 3 L-tryptophan + 14 L-tyrosine + 33 L-leucine + 10 L-lysine + 11 L-phenylalanine + 18 L-valine  (cytoplasm)

7589. YJL097W_COPII_TransM_ERGL1B_sec_Sec12p_Sar1p_Sec23p_Sec24p_Bet1p_Bos1p_complex Pre budding complex forming for soluble proteins
   H2O + GTP + YJL097W => H+ + phosphate + GDP + YJL097W_COP_coated  (endoplasmic reticulum)

7590. YJL097W Mature
   YJL097W => YJL097W_mature  (Golgi)

7591. YJL100W ERAD misfold sec Kar2p complex
   15 H2O + 15 ATP + YJL100W => 15 H+ + 15 phosphate + 15 ADP + YJL100W_misf  (endoplasmic reticulum)

7592. YJL100W_ERAD2B
   YJL100W_misf => YJL100W_misf_G1  (endoplasmic reticulum)

7593. YJL100W_ER no real function3
   YJL100W_misf_G1 => YJL100W_misf_G2  (endoplasmic reticulum)

7594. YJL100W_ER no real function4
   YJL100W_misf_G2 => YJL100W_misf_G3  (endoplasmic reticulum)

7595. YJL100W_GPImisfoldII
   YJL100W_misf_G3 => YJL100W_misf_G4  (endoplasmic reticulum)

7596. YJL100W_Survaliancecplx formation of misfoled protein_Yos9p_Hrd3p_Hrd1p_Usa1p_Der1p
   YJL100W_misf_G4 => YJL100W_misf_G5  (endoplasmic reticulum)

7597. YJL100W_cycle_accumulation
   YJL100W_misf => YJL100W_misf2  (endoplasmic reticulum)

7598. YJL100W cycle accumulation sec acc kar2p complex
   150 H2O + 150 ATP + YJL100W_misf2 => 150 H+ + 150 phosphate + 150 ADP + YJL100W_misfolding_acc  (endoplasmic reticulum)

7599. YJL100W ERAD sec Dsk2p Rad23p Uba1p complex
   YJL100W_misf_G6 => YJL100W_misfolding  (cytoplasm)

7600. YJL100W_degradation_misfolding_c
   YJL100W_misfolding => YJL100W_subunit  (cytoplasm)

7601. r_YJL100W_subunit_degradation
   789 H2O + 789 ATP + YJL100W_subunit => 789 H+ + 789 phosphate + 47 L-glutamate + 9 L-methionine + 27 L-alanine + 31 L-glutamine + 789 ADP + 28 L-aspartate + 25 L-glycine + 29 L-arginine + 34 L-asparagine + 57 L-serine + 9 L-cysteine + 20 L-histidine + 26 L-isoleucine + 44 L-proline + 30 L-threonine + 15 L-tryptophan + 25 L-tyrosine + 51 L-leucine + 38 L-lysine + 31 L-phenylalanine + 32 L-valine  (cytoplasm)

7602. YJL100W_s_COPII_normal_ERGL1A_sec_Sec12p_Sar1p_Sec23p_Sec24p_Erv29p_Bet1p_Bos1p_complex Pre budding complex forming for soluble proteins
   H2O + GTP + YJL100W => H+ + phosphate + GDP + YJL100W_COP_coated  (endoplasmic reticulum)

7603. YJL100W Mature
   YJL100W => YJL100W_mature  (Golgi)

7604. YJL129C_degradation_misfolding_c
   YJL129C_misfolding => YJL129C_subunit  (cytoplasm)

7605. r_YJL129C_subunit_degradation
   1578 H2O + 1578 ATP + YJL129C_subunit => 1578 H+ + 1578 phosphate + 62 L-glutamate + 27 L-methionine + 51 L-alanine + 41 L-glutamine + 1578 ADP + 92 L-aspartate + 70 L-glycine + 75 L-arginine + 83 L-asparagine + 122 L-serine + 9 L-cysteine + 38 L-histidine + 74 L-isoleucine + 49 L-proline + 75 L-threonine + 16 L-tryptophan + 43 L-tyrosine + 97 L-leucine + 84 L-lysine + 54 L-phenylalanine + 53 L-valine  (cytoplasm)

7606. YJL129C M8 GLNG Golgi N linked glycosylation I sec ManI complex
   45 H2O + YJL129C_M8 => 45 D-mannose + YJL129C_M8_M5  (Golgi)

7607. YJL129C M8 GLNG Golgi N linked glycosylation II sec ManII complex
   15 H2O + YJL129C_M8_M5 => 15 D-mannose + YJL129C_M8_M3  (Golgi)

7608. YJL129C M8 GLNG Golgi N linked glycosylation III sec GnTI complex
   15 UDP-N-acetyl-alpha-D-glucosamine + YJL129C_M8_M3 => 15 H+ + 15 UDP + YJL129C_M8_GNG_M3GNA3  (Golgi)

7609. YJL129C M8 GLNG Golgi N linked glycosylation II sec GnTII complex
   15 UDP-N-acetyl-alpha-D-glucosamine + YJL129C_M8_GNG_M3GNA3 => 15 H+ + 15 UDP + YJL129C_M8_GNG_M3GNA4  (Golgi)

7610. YJL129C M8 GLNG Golgi N linked glycosylation II sec GalT complex
   30 UDP-D-galactose + YJL129C_M8_GNG_M3GNA4 => 30 UDP + YJL129C_M8_GNG_M3GNA4G2  (Golgi)

7611. YJL129C M8 GLNG Golgi N linked glycosylation II sec SiaT complex
   30 CMP-N-acetylneuraminate + YJL129C_M8_GNG_M3GNA4G2 => 30 CMP + YJL129C_M8_GNG_M3GNA4G2S2  (Golgi)

7612. YJL129C_M8_GNG_M3GNA4G2S2 Mature
   YJL129C_M8_GNG_M3GNA4G2S2 => YJL129C_M8_GNG_M3GNA4G2S2_mature  (Golgi)

7613. YJL133W folding into m
   YJL133W_peptide => YJL133W_folding  (mitochondrion)

7614. YJL133W Misfolding
   YJL133W_folding => YJL133W_misfolding  (mitochondrion)

7615. YJL133W Misfolding
   YJL133W_misfolding => YJL133W_subunit  (mitochondrion)

7616. YJL134W ERAD misfold sec Kar2p complex
   10 H2O + 10 ATP + YJL134W => 10 H+ + 10 phosphate + 10 ADP + YJL134W_misf  (endoplasmic reticulum)

7617. YJL134W_ERAD2B
   YJL134W_misf => YJL134W_misf_G1  (endoplasmic reticulum)

7618. YJL134W_ER no real function3
   YJL134W_misf_G1 => YJL134W_misf_G2  (endoplasmic reticulum)

7619. YJL134W_ER no real function4
   YJL134W_misf_G2 => YJL134W_misf_G3  (endoplasmic reticulum)

7620. YJL134W_GPImisfoldII
   YJL134W_misf_G3 => YJL134W_misf_G4  (endoplasmic reticulum)

7621. YJL134W sec Cue1p Ubc6p Ubc7p Hrd1p Hrd3p Der1p complex
   YJL134W_misf_G4 => YJL134W_misf_G5  (endoplasmic reticulum)

7622. YJL134W_ERADM2_sec_Cue1p_Ubc6p_Ubc7p_Doa10p_complex
   YJL134W_misf_G4 => YJL134W_misf_G5  (endoplasmic reticulum)

7623. YJL134W_cycle_accumulation
   YJL134W_misf => YJL134W_misf2  (endoplasmic reticulum)

7624. YJL134W cycle accumulation sec acc kar2p complex
   100 H2O + 100 ATP + YJL134W_misf2 => 100 H+ + 100 phosphate + 100 ADP + YJL134W_misfolding_acc  (endoplasmic reticulum)

7625. YJL134W ERAD sec Dsk2p Rad23p Uba1p complex
   YJL134W_misf_G6 => YJL134W_misfolding  (cytoplasm)

7626. YJL134W_degradation_misfolding_c
   YJL134W_misfolding => YJL134W_subunit  (cytoplasm)

7627. r_YJL134W_subunit_degradation
   531 H2O + 531 ATP + YJL134W_subunit => 531 H+ + 531 phosphate + 15 L-glutamate + 14 L-methionine + 14 L-alanine + 6 L-glutamine + 531 ADP + 14 L-aspartate + 27 L-glycine + 23 L-arginine + 16 L-asparagine + 26 L-serine + 13 L-cysteine + 10 L-histidine + 23 L-isoleucine + 22 L-proline + 21 L-threonine + 10 L-tryptophan + 24 L-tyrosine + 50 L-leucine + 20 L-lysine + 29 L-phenylalanine + 33 L-valine  (cytoplasm)

7628. YJL134W_COPII_TransM_ERGL1B_sec_Sec12p_Sar1p_Sec23p_Sec24p_Bet1p_Bos1p_complex Pre budding complex forming for soluble proteins
   H2O + GTP + YJL134W => H+ + phosphate + GDP + YJL134W_COP_coated  (endoplasmic reticulum)

7629. YJL134W Mature
   YJL134W => YJL134W_mature  (Golgi)

7630. YJL137C_degradation_misfolding_c
   YJL137C_misfolding => YJL137C_subunit  (cytoplasm)

7631. r_YJL137C_subunit_degradation
   494 H2O + 494 ATP + YJL137C_subunit => 494 H+ + 494 phosphate + 26 L-glutamate + 7 L-methionine + 18 L-alanine + 22 L-glutamine + 494 ADP + 26 L-aspartate + 10 L-glycine + 15 L-arginine + 17 L-asparagine + 20 L-serine + 5 L-cysteine + 12 L-histidine + 25 L-isoleucine + 21 L-proline + 23 L-threonine + 6 L-tryptophan + 15 L-tyrosine + 49 L-leucine + 27 L-lysine + 23 L-phenylalanine + 14 L-valine  (cytoplasm)

7632. YJL137C OG M1 GLOG Golgi O linked manosylation I sec Kre2p ktr1p ktr3p complex
   9 GDP-alpha-D-mannose + YJL137C_OG_M1 => 9 GDP + YJL137C_OG_M1_GOG_G1  (Golgi)

7633. YJL137C OG M1 GLOG Golgi O linked manosylation II sec Mnn1p complex
   6 GDP-alpha-D-mannose + YJL137C_OG_M1_GOG_G1 => 6 GDP + YJL137C_OG_M1_GOG_G2  (Golgi)

7634. YJL137C_OG_M1_GOG_G2 Mature
   YJL137C_OG_M1_GOG_G2 => YJL137C_OG_M1_GOG_G2_mature  (Golgi)

7635. YJL139C_degradation_misfolding_c
   YJL139C_misfolding => YJL139C_subunit  (cytoplasm)

7636. r_YJL139C_subunit_degradation
   529 H2O + 529 ATP + YJL139C_subunit => 529 H+ + 529 phosphate + 32 L-glutamate + 8 L-methionine + 15 L-alanine + 10 L-glutamine + 529 ADP + 34 L-aspartate + 20 L-glycine + 28 L-arginine + 20 L-asparagine + 31 L-serine + 7 L-cysteine + 9 L-histidine + 18 L-isoleucine + 15 L-proline + 18 L-threonine + 8 L-tryptophan + 32 L-tyrosine + 34 L-leucine + 21 L-lysine + 29 L-phenylalanine + 19 L-valine  (cytoplasm)

7637. YJL139C M8 GLNG Golgi N linked glycosylation I sec ManI complex
   15 H2O + YJL139C_M8 => 15 D-mannose + YJL139C_M8_M5  (Golgi)

7638. YJL139C M8 GLNG Golgi N linked glycosylation II sec ManII complex
   5 H2O + YJL139C_M8_M5 => 5 D-mannose + YJL139C_M8_M3  (Golgi)

7639. YJL139C M8 GLNG Golgi N linked glycosylation III sec GnTI complex
   5 UDP-N-acetyl-alpha-D-glucosamine + YJL139C_M8_M3 => 5 H+ + 5 UDP + YJL139C_M8_GNG_M3GNA3  (Golgi)

7640. YJL139C M8 GLNG Golgi N linked glycosylation II sec GnTII complex
   5 UDP-N-acetyl-alpha-D-glucosamine + YJL139C_M8_GNG_M3GNA3 => 5 H+ + 5 UDP + YJL139C_M8_GNG_M3GNA4  (Golgi)

7641. YJL139C M8 GLNG Golgi N linked glycosylation II sec GalT complex
   10 UDP-D-galactose + YJL139C_M8_GNG_M3GNA4 => 10 UDP + YJL139C_M8_GNG_M3GNA4G2  (Golgi)

7642. YJL139C M8 GLNG Golgi N linked glycosylation II sec SiaT complex
   10 CMP-N-acetylneuraminate + YJL139C_M8_GNG_M3GNA4G2 => 10 CMP + YJL139C_M8_GNG_M3GNA4G2S2  (Golgi)

7643. YJL139C_M8_GNG_M3GNA4G2S2 Mature
   YJL139C_M8_GNG_M3GNA4G2S2 => YJL139C_M8_GNG_M3GNA4G2S2_mature  (Golgi)

7644. YJL166W folding into m
   YJL166W_peptide => YJL166W_folding  (mitochondrion)

7645. YJL166W Misfolding
   YJL166W_folding => YJL166W_misfolding  (mitochondrion)

7646. YJL166W Misfolding
   YJL166W_misfolding => YJL166W_subunit  (mitochondrion)

7647. YJL168C folding into n
   YJL168C_peptide => YJL168C_folding  (nucleus)

7648. YJL168C Misfolding
   YJL168C_folding => YJL168C_misfolding  (nucleus)

7649. YJL168C Misfolding
   YJL168C_misfolding => YJL168C_subunit  (nucleus)

7650. YJL180C folding into m
   YJL180C_peptide => YJL180C_folding  (mitochondrion)

7651. YJL180C Misfolding
   YJL180C_folding => YJL180C_misfolding  (mitochondrion)

7652. YJL180C Misfolding
   YJL180C_misfolding => YJL180C_subunit  (mitochondrion)

7653. YJL196C ERAD misfold sec Kar2p complex
   8 H2O + 8 ATP + YJL196C => 8 H+ + 8 phosphate + 8 ADP + YJL196C_misf  (endoplasmic reticulum)

7654. YJL196C_ERAD2B
   YJL196C_misf => YJL196C_misf_G1  (endoplasmic reticulum)

7655. YJL196C_ER no real function3
   YJL196C_misf_G1 => YJL196C_misf_G2  (endoplasmic reticulum)

7656. YJL196C_ER no real function4
   YJL196C_misf_G2 => YJL196C_misf_G3  (endoplasmic reticulum)

7657. YJL196C_GPImisfoldII
   YJL196C_misf_G3 => YJL196C_misf_G4  (endoplasmic reticulum)

7658. YJL196C sec Cue1p Ubc6p Ubc7p Hrd1p Hrd3p Der1p complex
   YJL196C_misf_G4 => YJL196C_misf_G5  (endoplasmic reticulum)

7659. YJL196C_ERADM2_sec_Cue1p_Ubc6p_Ubc7p_Doa10p_complex
   YJL196C_misf_G4 => YJL196C_misf_G5  (endoplasmic reticulum)

7660. YJL196C_cycle_accumulation
   YJL196C_misf => YJL196C_misf2  (endoplasmic reticulum)

7661. YJL196C cycle accumulation sec acc kar2p complex
   80 H2O + 80 ATP + YJL196C_misf2 => 80 H+ + 80 phosphate + 80 ADP + YJL196C_misfolding_acc  (endoplasmic reticulum)

7662. YJL196C ERAD sec Dsk2p Rad23p Uba1p complex
   YJL196C_misf_G6 => YJL196C_misfolding  (cytoplasm)

7663. YJL196C_degradation_misfolding_c
   YJL196C_misfolding => YJL196C_subunit  (cytoplasm)

7664. r_YJL196C_subunit_degradation
   403 H2O + 403 ATP + YJL196C_subunit => 403 H+ + 403 phosphate + 9 L-glutamate + 12 L-methionine + 22 L-alanine + 10 L-glutamine + 403 ADP + 7 L-aspartate + 13 L-glycine + 13 L-arginine + 12 L-asparagine + 16 L-serine + 7 L-cysteine + 7 L-histidine + 16 L-isoleucine + 11 L-proline + 18 L-threonine + 10 L-tryptophan + 22 L-tyrosine + 36 L-leucine + 18 L-lysine + 22 L-phenylalanine + 30 L-valine  (cytoplasm)

7665. YJL196C_COPII_TransM_ERGL1B_sec_Sec12p_Sar1p_Sec23p_Sec24p_Bet1p_Bos1p_complex Pre budding complex forming for soluble proteins
   H2O + GTP + YJL196C => H+ + phosphate + GDP + YJL196C_COP_coated  (endoplasmic reticulum)

7666. YJL196C Mature
   YJL196C => YJL196C_mature  (Golgi)

7667. YJL196C_mature_GLER3_final demand
   YJL196C_mature => YJL196C_folding  (endoplasmic reticulum)

7668. YJL198W ERAD misfold sec Kar2p complex
   22 H2O + 22 ATP + YJL198W => 22 H+ + 22 phosphate + 22 ADP + YJL198W_misf  (endoplasmic reticulum)

7669. YJL198W_ERAD2B
   YJL198W_misf => YJL198W_misf_G1  (endoplasmic reticulum)

7670. YJL198W_ER no real function3
   YJL198W_misf_G1 => YJL198W_misf_G2  (endoplasmic reticulum)

7671. YJL198W_ER no real function4
   YJL198W_misf_G2 => YJL198W_misf_G3  (endoplasmic reticulum)

7672. YJL198W_GPImisfoldII
   YJL198W_misf_G3 => YJL198W_misf_G4  (endoplasmic reticulum)

7673. YJL198W_Survaliancecplx formation of misfoled protein_Yos9p_Hrd3p_Hrd1p_Usa1p_Der1p
   YJL198W_misf_G4 => YJL198W_misf_G5  (endoplasmic reticulum)

7674. YJL198W_cycle_accumulation
   YJL198W_misf => YJL198W_misf2  (endoplasmic reticulum)

7675. YJL198W cycle accumulation sec acc kar2p complex
   220 H2O + 220 ATP + YJL198W_misf2 => 220 H+ + 220 phosphate + 220 ADP + YJL198W_misfolding_acc  (endoplasmic reticulum)

7676. YJL198W ERAD sec Dsk2p Rad23p Uba1p complex
   YJL198W_misf_G6 => YJL198W_misfolding  (cytoplasm)

7677. YJL198W_degradation_misfolding_c
   YJL198W_misfolding => YJL198W_subunit  (cytoplasm)

7678. r_YJL198W_subunit_degradation
   1145 H2O + 1145 ATP + YJL198W_subunit => 1145 H+ + 1145 phosphate + 41 L-glutamate + 23 L-methionine + 75 L-alanine + 26 L-glutamine + 1145 ADP + 47 L-aspartate + 47 L-glycine + 20 L-arginine + 38 L-asparagine + 73 L-serine + 10 L-cysteine + 12 L-histidine + 69 L-isoleucine + 31 L-proline + 52 L-threonine + 12 L-tryptophan + 28 L-tyrosine + 106 L-leucine + 66 L-lysine + 50 L-phenylalanine + 56 L-valine  (cytoplasm)

7679. YJL198W_COPII_TransM_ERGL1B_sec_Sec12p_Sar1p_Sec23p_Sec24p_Bet1p_Bos1p_complex Pre budding complex forming for soluble proteins
   H2O + GTP + YJL198W => H+ + phosphate + GDP + YJL198W_COP_coated  (endoplasmic reticulum)

7680. YJL198W Mature
   YJL198W => YJL198W_mature  (Golgi)

7681. YJL200C folding into m
   YJL200C_peptide => YJL200C_folding  (mitochondrion)

7682. YJL200C Misfolding
   YJL200C_folding => YJL200C_misfolding  (mitochondrion)

7683. YJL200C Misfolding
   YJL200C_misfolding => YJL200C_subunit  (mitochondrion)

7684. YJL212C_degradation_misfolding_c
   YJL212C_misfolding => YJL212C_subunit  (cytoplasm)

7685. r_YJL212C_subunit_degradation
   1038 H2O + 1038 ATP + YJL212C_subunit => 1038 H+ + 1038 phosphate + 25 L-glutamate + 23 L-methionine + 47 L-alanine + 22 L-glutamine + 1038 ADP + 29 L-aspartate + 47 L-glycine + 26 L-arginine + 46 L-asparagine + 52 L-serine + 12 L-cysteine + 12 L-histidine + 59 L-isoleucine + 43 L-proline + 49 L-threonine + 26 L-tryptophan + 45 L-tyrosine + 71 L-leucine + 42 L-lysine + 60 L-phenylalanine + 64 L-valine  (cytoplasm)

7686. YJL212C M8 GLNG Golgi N linked glycosylation I sec ManI complex
   6 H2O + YJL212C_M8 => 6 D-mannose + YJL212C_M8_M5  (Golgi)

7687. YJL212C M8 GLNG Golgi N linked glycosylation II sec ManII complex
   2 H2O + YJL212C_M8_M5 => 2 D-mannose + YJL212C_M8_M3  (Golgi)

7688. YJL212C M8 GLNG Golgi N linked glycosylation III sec GnTI complex
   2 UDP-N-acetyl-alpha-D-glucosamine + YJL212C_M8_M3 => 2 H+ + 2 UDP + YJL212C_M8_GNG_M3GNA3  (Golgi)

7689. YJL212C M8 GLNG Golgi N linked glycosylation II sec GnTII complex
   2 UDP-N-acetyl-alpha-D-glucosamine + YJL212C_M8_GNG_M3GNA3 => 2 H+ + 2 UDP + YJL212C_M8_GNG_M3GNA4  (Golgi)

7690. YJL212C M8 GLNG Golgi N linked glycosylation II sec GalT complex
   4 UDP-D-galactose + YJL212C_M8_GNG_M3GNA4 => 4 UDP + YJL212C_M8_GNG_M3GNA4G2  (Golgi)

7691. YJL212C M8 GLNG Golgi N linked glycosylation II sec SiaT complex
   4 CMP-N-acetylneuraminate + YJL212C_M8_GNG_M3GNA4G2 => 4 CMP + YJL212C_M8_GNG_M3GNA4G2S2  (Golgi)

7692. YJL212C_M8_GNG_M3GNA4G2S2 Mature
   YJL212C_M8_GNG_M3GNA4G2S2 => YJL212C_M8_GNG_M3GNA4G2S2_mature  (Golgi)

7693. YJL214W_degradation_misfolding_c
   YJL214W_misfolding => YJL214W_subunit  (cytoplasm)

7694. r_YJL214W_subunit_degradation
   739 H2O + 739 ATP + YJL214W_subunit => 739 H+ + 739 phosphate + 32 L-glutamate + 22 L-methionine + 37 L-alanine + 11 L-glutamine + 739 ADP + 20 L-aspartate + 46 L-glycine + 20 L-arginine + 21 L-asparagine + 47 L-serine + 18 L-cysteine + 4 L-histidine + 40 L-isoleucine + 21 L-proline + 36 L-threonine + 11 L-tryptophan + 27 L-tyrosine + 42 L-leucine + 25 L-lysine + 43 L-phenylalanine + 47 L-valine  (cytoplasm)

7695. YJL214W M8 GLNG Golgi N linked glycosylation I sec ManI complex
   9 H2O + YJL214W_M8 => 9 D-mannose + YJL214W_M8_M5  (Golgi)

7696. YJL214W M8 GLNG Golgi N linked glycosylation II sec ManII complex
   3 H2O + YJL214W_M8_M5 => 3 D-mannose + YJL214W_M8_M3  (Golgi)

7697. YJL214W M8 GLNG Golgi N linked glycosylation III sec GnTI complex
   3 UDP-N-acetyl-alpha-D-glucosamine + YJL214W_M8_M3 => 3 H+ + 3 UDP + YJL214W_M8_GNG_M3GNA3  (Golgi)

7698. YJL214W M8 GLNG Golgi N linked glycosylation II sec GnTII complex
   3 UDP-N-acetyl-alpha-D-glucosamine + YJL214W_M8_GNG_M3GNA3 => 3 H+ + 3 UDP + YJL214W_M8_GNG_M3GNA4  (Golgi)

7699. YJL214W M8 GLNG Golgi N linked glycosylation II sec GalT complex
   6 UDP-D-galactose + YJL214W_M8_GNG_M3GNA4 => 6 UDP + YJL214W_M8_GNG_M3GNA4G2  (Golgi)

7700. YJL214W M8 GLNG Golgi N linked glycosylation II sec SiaT complex
   6 CMP-N-acetylneuraminate + YJL214W_M8_GNG_M3GNA4G2 => 6 CMP + YJL214W_M8_GNG_M3GNA4G2S2  (Golgi)

7701. YJL214W_M8_GNG_M3GNA4G2S2 Mature
   YJL214W_M8_GNG_M3GNA4G2S2 => YJL214W_M8_GNG_M3GNA4G2S2_mature  (Golgi)

7702. YJL219W_degradation_misfolding_c
   YJL219W_misfolding => YJL219W_subunit  (cytoplasm)

7703. r_YJL219W_subunit_degradation
   737 H2O + 737 ATP + YJL219W_subunit => 737 H+ + 737 phosphate + 19 L-glutamate + 18 L-methionine + 38 L-alanine + 16 L-glutamine + 737 ADP + 21 L-aspartate + 51 L-glycine + 20 L-arginine + 24 L-asparagine + 47 L-serine + 11 L-cysteine + 4 L-histidine + 46 L-isoleucine + 18 L-proline + 42 L-threonine + 13 L-tryptophan + 25 L-tyrosine + 45 L-leucine + 25 L-lysine + 42 L-phenylalanine + 43 L-valine  (cytoplasm)

7704. YJL219W M8 GLNG Golgi N linked glycosylation I sec ManI complex
   6 H2O + YJL219W_M8 => 6 D-mannose + YJL219W_M8_M5  (Golgi)

7705. YJL219W M8 GLNG Golgi N linked glycosylation II sec ManII complex
   2 H2O + YJL219W_M8_M5 => 2 D-mannose + YJL219W_M8_M3  (Golgi)

7706. YJL219W M8 GLNG Golgi N linked glycosylation III sec GnTI complex
   2 UDP-N-acetyl-alpha-D-glucosamine + YJL219W_M8_M3 => 2 H+ + 2 UDP + YJL219W_M8_GNG_M3GNA3  (Golgi)

7707. YJL219W M8 GLNG Golgi N linked glycosylation II sec GnTII complex
   2 UDP-N-acetyl-alpha-D-glucosamine + YJL219W_M8_GNG_M3GNA3 => 2 H+ + 2 UDP + YJL219W_M8_GNG_M3GNA4  (Golgi)

7708. YJL219W M8 GLNG Golgi N linked glycosylation II sec GalT complex
   4 UDP-D-galactose + YJL219W_M8_GNG_M3GNA4 => 4 UDP + YJL219W_M8_GNG_M3GNA4G2  (Golgi)

7709. YJL219W M8 GLNG Golgi N linked glycosylation II sec SiaT complex
   4 CMP-N-acetylneuraminate + YJL219W_M8_GNG_M3GNA4G2 => 4 CMP + YJL219W_M8_GNG_M3GNA4G2S2  (Golgi)

7710. YJL219W_M8_GNG_M3GNA4G2S2 Mature
   YJL219W_M8_GNG_M3GNA4G2S2 => YJL219W_M8_GNG_M3GNA4G2S2_mature  (Golgi)

7711. YJR001W ERAD misfold sec Kar2p complex
   15 H2O + 15 ATP + YJR001W => 15 H+ + 15 phosphate + 15 ADP + YJR001W_misf  (endoplasmic reticulum)

7712. YJR001W_ERAD2B
   YJR001W_misf => YJR001W_misf_G1  (endoplasmic reticulum)

7713. YJR001W_ER no real function3
   YJR001W_misf_G1 => YJR001W_misf_G2  (endoplasmic reticulum)

7714. YJR001W_ER no real function4
   YJR001W_misf_G2 => YJR001W_misf_G3  (endoplasmic reticulum)

7715. YJR001W_GPImisfoldII
   YJR001W_misf_G3 => YJR001W_misf_G4  (endoplasmic reticulum)

7716. YJR001W_Survaliancecplx formation of misfoled protein_Yos9p_Hrd3p_Hrd1p_Usa1p_Der1p
   YJR001W_misf_G4 => YJR001W_misf_G5  (endoplasmic reticulum)

7717. YJR001W_cycle_accumulation
   YJR001W_misf => YJR001W_misf2  (endoplasmic reticulum)

7718. YJR001W cycle accumulation sec acc kar2p complex
   150 H2O + 150 ATP + YJR001W_misf2 => 150 H+ + 150 phosphate + 150 ADP + YJR001W_misfolding_acc  (endoplasmic reticulum)

7719. YJR001W ERAD sec Dsk2p Rad23p Uba1p complex
   YJR001W_misf_G6 => YJR001W_misfolding  (cytoplasm)

7720. YJR001W_degradation_misfolding_c
   YJR001W_misfolding => YJR001W_subunit  (cytoplasm)

7721. r_YJR001W_subunit_degradation
   782 H2O + 782 ATP + YJR001W_subunit => 782 H+ + 782 phosphate + 16 L-glutamate + 14 L-methionine + 43 L-alanine + 10 L-glutamine + 782 ADP + 31 L-aspartate + 44 L-glycine + 28 L-arginine + 29 L-asparagine + 54 L-serine + 14 L-cysteine + 8 L-histidine + 51 L-isoleucine + 29 L-proline + 43 L-threonine + 5 L-tryptophan + 12 L-tyrosine + 72 L-leucine + 24 L-lysine + 34 L-phenylalanine + 42 L-valine  (cytoplasm)

7722. YJR001W_COPII_TransM_ERGL1B_sec_Sec12p_Sar1p_Sec23p_Sec24p_Bet1p_Bos1p_complex Pre budding complex forming for soluble proteins
   H2O + GTP + YJR001W => H+ + phosphate + GDP + YJR001W_COP_coated  (endoplasmic reticulum)

7723. YJR001W Mature
   YJR001W => YJR001W_mature  (Golgi)

7724. YJR013W_GPI_the luminal part of the protein is attached to a GPI anchor via a phosphoethanolaminethe luminal part of the protein is attached to a GPI anchor via a phosphoethanolamine_GPIR_complex
   6-O-2-O-((2-aminoethyl)phosphoryl)-alpha-D-mannosyl-(1-2)-{alpha-D-mannosyl-2-O-((2-aminoethyl)phosphoryl)-(1-2)-alpha-D-mannosyl-(1-6)-2-O-((2-aminoethyl)phosphoryl)-alpha-D-mannosyl-(1-4)-alpha-D-glucosaminyl}-O-acyl-1-phosphatidyl-1D-myo-inositol + YJR013W => H2O + YJR013W_GPI_G1  (endoplasmic reticulum)

7725. YJR013W_GPI_removal of the unsaturated acyl chain at the sn-2 position of diacylglycerol to form lyso-GPI_Per1p
   H2O + YJR013W_GPI_G2 => oleate + YJR013W_GPI_G3  (endoplasmic reticulum)

7726. YJR013W_GPI_C26 saturated acyl chain is transferred to the sn-2 position_Gup1p
   hexacosanoyl-CoA + YJR013W_GPI_G3 => H+ + CoA + YJR013W_GPI_G4  (endoplasmic reticulum)

7727. YJR013W GPI G6 ERAD sec Dsk2p Rad23p Uba1p complex
   YJR013W_GPI_G6_misf_G6 => YJR013W_misfolding  (cytoplasm)

7728. YJR013W_degradation_misfolding_c
   YJR013W_misfolding => YJR013W_subunit  (cytoplasm)

7729. r_YJR013W_subunit_degradation
   496 H2O + 496 ATP + YJR013W_subunit => 496 H+ + 496 phosphate + 9 L-glutamate + 7 L-methionine + 16 L-alanine + 13 L-glutamine + 496 ADP + 11 L-aspartate + 23 L-glycine + 14 L-arginine + 21 L-asparagine + 19 L-serine + 6 L-cysteine + 8 L-histidine + 30 L-isoleucine + 13 L-proline + 26 L-threonine + 12 L-tryptophan + 30 L-tyrosine + 54 L-leucine + 18 L-lysine + 29 L-phenylalanine + 24 L-valine  (cytoplasm)

7730. YJR013W_GPI_G6 Mature
   YJR013W_GPI_G6 => YJR013W_GPI_G6_mature  (Golgi)

7731. YJR016C folding into m
   YJR016C_peptide => YJR016C_folding  (mitochondrion)

7732. YJR016C Misfolding
   YJR016C_folding => YJR016C_misfolding  (mitochondrion)

7733. YJR016C Misfolding
   YJR016C_misfolding => YJR016C_subunit  (mitochondrion)

7734. YJR019C folding into m
   YJR019C_peptide => YJR019C_folding  (mitochondrion)

7735. YJR019C Misfolding
   YJR019C_folding => YJR019C_misfolding  (mitochondrion)